Cardiolipin Biosynthesis CL(18:0/20:4(5Z,8Z,11Z,14Z)/20:4(5Z,8Z,11Z,14Z)/22:5(7Z,10Z,13Z,16Z,19Z)) (SMP0028270, PW029147)

Organism: Homo sapiens
Category: Metabolite Pathway / Metabolic

Reactions:
1. NADH + Dihydroxyacetone phosphate + Hydrogen Ion => NAD + Glycerol 3-phosphate; catalyst: Glycerol-3-phosphate dehydrogenase [NAD(+)], cytoplasmic (GPD1)
2. Stearoyl-CoA + Glycerol 3-phosphate => Coenzyme A + LPA(18:0/0:0); catalyst: Glycerol-3-phosphate acyltransferase 1, mitochondrial (GPAM)
3. LPA(18:0/0:0) + Arachidonyl-CoA => Coenzyme A + PA(18:0/20:4(5Z,8Z,11Z,14Z)); catalyst: 1-acyl-sn-glycerol-3-phosphate acyltransferase epsilon (AGPAT5)
4. Cytidine triphosphate + PA(18:0/20:4(5Z,8Z,11Z,14Z)) => CDP-DG(18:0/20:4(5Z,8Z,11Z,14Z)) + Pyrophosphate; catalyst: Phosphatidate cytidylyltransferase 2 (CDS2); EC 2.7.7.41
5. CDP-DG(18:0/20:4(5Z,8Z,11Z,14Z)) + Glycerol 3-phosphate => PGP(18:0/20:4(5Z,8Z,11Z,14Z)) + Cytidine monophosphate; catalyst: CDP-diacylglycerol--glycerol-3-phosphate 3-phosphatidyltransferase, mitochondrial (PGS1); EC 2.7.8.5
6. PGP(18:0/20:4(5Z,8Z,11Z,14Z)) + Water => PG(18:0/20:4(5Z,8Z,11Z,14Z)) + Phosphate; catalyst: Phosphatidylglycerophosphatase and protein-tyrosine phosphatase 1 (PTPMT1)
7. CDP-DG(20:4(5Z,8Z,11Z,14Z)/22:5(7Z,10Z,13Z,16Z,19Z)) + PG(18:0/20:4(5Z,8Z,11Z,14Z)) => Cytidine monophosphate + CL(18:0/20:4(5Z,8Z,11Z,14Z)/20:4(5Z,8Z,11Z,14Z)/22:5(7Z,10Z,13Z,16Z,19Z)); catalyst: Cardiolipin synthase (CRLS1)

Linked pathways:
Glycolysis via Dihydroxyacetone phosphate

Proteins:
Phosphatidate cytidylyltransferase 2 (CDS2, O95674); Cardiolipin synthase (CRLS1, Q9UJA2); CDP-diacylglycerol--glycerol-3-phosphate 3-phosphatidyltransferase, mitochondrial (PGS1, Q32NB8); Glycerol-3-phosphate acyltransferase 1, mitochondrial (GPAM, Q9HCL2); Glycerol-3-phosphate dehydrogenase [NAD(+)], cytoplasmic (GPD1, P21695); Phosphatidylglycerophosphatase and protein-tyrosine phosphatase 1 (PTPMT1, Q8WUK0); 1-acyl-sn-glycerol-3-phosphate acyltransferase epsilon (AGPAT5, Q9NUQ2)

Metabolites:
Arachidonyl-CoA; CDP-DG(18:0/20:4(5Z,8Z,11Z,14Z)); CDP-DG(20:4(5Z,8Z,11Z,14Z)/22:5(7Z,10Z,13Z,16Z,19Z)); CL(18:0/20:4(5Z,8Z,11Z,14Z)/20:4(5Z,8Z,11Z,14Z)/22:5(7Z,10Z,13Z,16Z,19Z)); Coenzyme A; Cytidine monophosphate; Cytidine triphosphate; Dihydroxyacetone phosphate; Glycerol 3-phosphate; Hydrogen Ion; LPA(18:0/0:0); NAD; NADH; PA(18:0/20:4(5Z,8Z,11Z,14Z)); PG(18:0/20:4(5Z,8Z,11Z,14Z)); PGP(18:0/20:4(5Z,8Z,11Z,14Z)); Phosphate; Pyrophosphate; Stearoyl-CoA; Water

Summary:
Cardiolipin (CL) is an important component of the inner mitochondrial membrane where it constitutes about 20% of the total lipid composition. It is essential for the optimal function of numerous enzymes that are involved in mitochondrial energy metabolism. (Wikipedia) Cardiolipin biosynthesis occurs mainly in the mitochondria, but there also exists an alternative synthesis route for CDP-diacylglycerol that takes place in the endoplasmic reticulum. This second route may supplement this pathway. All membrane-localized enzymes are coloured dark green in the image. First, dihydroxyacetone phosphate (or glycerone phosphate) from glycolysis is used by the cytosolic enzyme glycerol-3-phosphate dehydrogenase [NAD(+)] to synthesize sn-glycerol 3-phosphate. Second, the mitochondrial outer membrane enzyme glycerol-3-phosphate acyltransferase esterifies an acyl-group to the sn-1 position of sn-glycerol 3-phosphate to form 1-acyl-sn-glycerol 3-phosphate (lysophosphatidic acid or LPA). Third, the enzyme 1-acyl-sn-glycerol-3-phosphate acyltransferase converts LPA into phosphatidic acid (PA or 1,2-diacyl-sn-glycerol 3-phosphate) by esterifying an acyl-group to the sn-2 position of the glycerol backbone. PA is then transferred to the inner mitochondrial membrane to continue cardiolipin synthesis. Fourth, magnesium-dependent phosphatidate cytidylyltransferase catalyzes the conversion of PA into CDP-diacylglycerol. Fifth, CDP-diacylglycerol--glycerol-3-phosphate 3-phosphatidyltransferase synthesizes phosphatidylglycerophosphate (PGP). Sixth, phosphatidylglycerophosphatase and protein-tyrosine phosphatase dephosphorylates PGP to form phosphatidylglycerol (PG). Last, cardiolipin synthase catalyzes the synthesis of cardiolipin by transferring a phosphatidyl group from a second CDP-diacylglycerol to PG. It requires a divalent metal cation cofactor.

References:
PMID 16678169, PMID 21173190, PMID 22409430, PMID 18238778, PMID 16460752, PMID 24549054, PMID 7772607, PMID 14702039, PMID 17974005